One subsystem of AGORA2 Escherichia coli O104 H4 str 11 02030, a genome-scale metabolic model of Escherichia coli O104 H4 str 11 02030, version 2.01: 26 reactions and 38 genes.

reaction | equation | compartment | EC | gene rule | PMID
aconitase (half-reaction A, Citrate hydro-lyase) | Citrate ⇌ cis-Aconitate + Water | cytosol | 4.2.1.3 | BAE56_RS16860 or (BAE56_RS23585 and BAE56_RS23585) | -
aconitase (half-reaction B, Isocitrate hydro-lyase) | cis-Aconitate + Water ⇌ Isocitrate | cytosol | 4.2.1.3 | BAE56_RS16860 or (BAE56_RS23585 and BAE56_RS23585) | -
isocitrate dehydrogenase NAD irreversible | Isocitrate + Nicotinamide adenine dinucleotide → 2-Oxoglutarate + Carbon dioxide + Nicotinamide adenine dinucleotide - reduced | cytosol | - | - | -
2-oxoglutarate dehydrogenase | 2-Oxoglutarate + proton + Thiamine diphosphate → 3-Carboxy-1-hydroxypropyl-ThPP + Carbon dioxide | cytosol | 1.2.4.2 | 1240768.3.3387_13.peg or 1240768.3.4099_11.peg or 1240768.3.4100_12.peg | -
3-Carboxy-1-hydroxypropyl-ThPP:lipoamide | 3-Carboxy-1-hydroxypropyl-ThPP + lipoamide ⇌ S-Succinyldihydrolipoamide + Thiamine diphosphate | cytosol | 1.2.4.2 | 1240768.3.3387_13.peg or 1240768.3.4099_11.peg or 1240768.3.4100_12.peg | -
Isocitrate Dehydrogenase (NADP) | Isocitrate + Nicotinamide adenine dinucleotide phosphate → 2-Oxoglutarate + Carbon dioxide + Nicotinamide adenine dinucleotide phosphate - reduced | cytosol | 1.1.1.42 | 1240768.3.2543_7.peg | -
Isocitrate lyase | Isocitrate → glyoxylate + Succinate | cytosol | 4.1.3.1 | 1240768.3.2778_41.peg | -
succinate dehydrogenase | Flavin adenine dinucleotide oxidized + Succinate → Flavin adenine dinucleotide reduced + Fumarate | cytosol | - | - | -
fumarate reductase | Fumarate + Menaquinol 8 → Menaquinone 8 + Succinate | cytosol | 1.3.99.1 | 1240768.3.2980_26.peg or 1240768.3.2981_24.peg | -
Malate dehydrogenase (menaquinone 8 as acceptor) | L-malate + Menaquinone 8 → Menaquinol 8 + Oxaloacetate | cytosol | 1.1.5.4 | 1240768.3.503_40.peg | -
Malate Dehydrogenase | L-malate + Nicotinamide adenine dinucleotide ⇌ proton + Nicotinamide adenine dinucleotide - reduced + Oxaloacetate | cytosol | 1.1.1.299, 1.1.1.37 | 1240768.3.1678_38.peg or 1240768.3.4234_38.peg | -
ITP oxaloacetate carboxy lyase adding ITP phosphoenolpyruvate forming, irreversible | ITP(3-) + Oxaloacetate → Carbon dioxide + IDP(3-) + Phosphoenolpyruvate | cytosol | - | WP_000050117.1 or BAE56_RS10540 | -
Oxaloacetate synthase, reversible | Citrate + Coenzyme A + proton ⇌ Acetyl-CoA + Water + Oxaloacetate | cytosol | 2.3.3.1, 2.3.3.3, 4.1.3.7 | 1240768.3.4093.peg | -
phosphoenolpyruvate carboxykinase | ATP + Oxaloacetate → ADP + Carbon dioxide + Phosphoenolpyruvate | cytosol | 4.1.1.49 | BAE56_RS09110 | -
succinate dehydrogenase (irreversible) (menaquinone8) | Menaquinone 8 + Succinate → Fumarate + Menaquinol 8 | cytosol | - | 1240768.3.4095_29.peg or 1240768.3.4096_33.peg | -
fumarate reductase | 2-Demethylmenaquinol 8 + Fumarate → 2-Demethylmenaquinone 8 + Succinate | cytosol | 1.3.99.1 | 1240768.3.2980_26.peg or 1240768.3.2981_24.peg | -
succinate dehydrogenase (irreversible) | Ubiquinone-8 + Succinate → Fumarate + Ubiquinol-8 | cytosol | 1.3.5.2 | 1240768.3.4095_29.peg or 1240768.3.4096_33.peg | -
fumarate reductase | Fumarate + Ubiquinol-8 → Ubiquinone-8 + Succinate | cytosol | 1.3.99.1 | - | -
succinyl-CoA synthetase (ADP-forming) | ATP + Coenzyme A + Succinate ⇌ ADP + hydrogenphosphate + Succinyl-CoA | cytosol | 6.2.1.5 | 1240768.3.4101_21.peg or 1240768.3.4102_20.peg | -
succinyl-CoA:enzyme N6-(dihydrolipoyl)lysine S-succinyltransferase, irreversible | dihydrolipoamide + Succinyl-CoA → S-Succinyldihydrolipoamide + Coenzyme A | cytosol | - | 1240768.3.3387_13.peg or 1240768.3.4099_11.peg or 1240768.3.4100_12.peg | -
Fumarase | Fumarate + Water ⇌ L-malate | cytosol | 4.2.1.2 | 1240768.3.2896_34.peg or 1240768.3.2966_36.peg or 1240768.3.5169_36.peg or 1240768.3.5170_34.peg | -
(S)-Malate:FAD oxidoreductase, irreversible | Flavin adenine dinucleotide oxidized + L-malate → Flavin adenine dinucleotide reduced + Oxaloacetate | cytosol | - | BAE56_RS02560 or WP_000758086.1 | -
Malate dehydrogenase (ubiquinone 8 as acceptor) | L-malate + Ubiquinone-8 → Oxaloacetate + Ubiquinol-8 | cytosol | 1.1.5.4 | 1240768.3.503_40.peg | -
malic enzyme (NAD) | L-malate + Nicotinamide adenine dinucleotide → Carbon dioxide + Nicotinamide adenine dinucleotide - reduced + Pyruvate | cytosol | 1.1.1.38 | BAE56_RS24900 or WP_000433475.1 | -
Citrate Lyase | Citrate → Acetate + Oxaloacetate | cytosol | 4.1.3.6 | BAE56_RS19395 or BAE56_RS19390 or BAE56_RS19400 | -
succinate dehyrdogenase | Flavin adenine dinucleotide reduced + Ubiquinone-8 ⇌ Flavin adenine dinucleotide oxidized + Ubiquinol-8 | cytosol | 1.3.99.1 | ((WP_000775540.1 or BAE56_RS20365 or BAE56_RS14855) and (BAE56_RS20370 or BAE56_RS14850)) or BAE56_RS20355 or BAE56_RS20360 | -

Genes: 1240768.3.3387_13.peg, 1240768.3.4099_11.peg, 1240768.3.4100_12.peg, BAE56_RS16860, BAE56_RS23585, BAE56_RS19395, BAE56_RS19390, BAE56_RS19400, 1240768.3.2980_26.peg, 1240768.3.2981_24.peg, 1240768.3.2896_34.peg, 1240768.3.2966_36.peg, 1240768.3.5169_36.peg, 1240768.3.5170_34.peg, 1240768.3.2543_7.peg, 1240768.3.2778_41.peg, BAE56_RS02560, WP_000758086.1, 1240768.3.1678_38.peg, 1240768.3.4234_38.peg, 1240768.3.503_40.peg, BAE56_RS24900, WP_000433475.1, WP_000050117.1, BAE56_RS10540, 1240768.3.4093.peg, BAE56_RS09110, WP_000775540.1, BAE56_RS20365, BAE56_RS14855, BAE56_RS20370, BAE56_RS14850, BAE56_RS20355, BAE56_RS20360, 1240768.3.4095_29.peg, 1240768.3.4096_33.peg, 1240768.3.4101_21.peg, 1240768.3.4102_20.peg

Subsystem: Citric acid cycle